SRR9220252.asm1 (Gibbons-Lab/2021_microbiome_course_data): genome-scale metabolic model of an organism or community that the file does not name
File SRR9220252.asm1.xml.gz in the GitHub repository Gibbons-Lab/2021_microbiome_course_data.
Description: This model was built with CarveMe version 1.5.1

The model has 2188 reactions, 1395 metabolites and 554 genes. Metabolites by compartment: cytosol 961, extracellular space 221, periplasm 213.
The model file names no subsystems; reactions are grouped by the subsystem or pathway that their identifiers have in BiGG, VMH, KEGG or MetaCyc, so a group may be only a fragment of its pathway.

Subsystems (reactions, genes):
- Exchange and demand reactions: 221, 0
- Transport, Inner Membrane: 198, 98
- Transport: 159, 106
- Alternate Carbon Metabolism: 110, 81
- Cofactor and Prosthetic Group Biosynthesis: 102, 69
- Glycerophospholipid metabolism: 95, 10
- Nucleotide Salvage Pathway: 83, 44
- Transport, Outer Membrane Porin: 74, 1
- PHAs Metabolism: 73, 1
- Fatty Acid Metabolism: 66, 12
- Cell Envelope Biosynthesis: 49, 25
- Reactions with no subsystem: 46, 28
- Inorganic Ion Transport and Metabolism: 45, 38
- Transport, extracellular: 44, 28
- Amino Acid Metabolism: 40, 24
- Membrane Lipid Metabolism: 35, 4
- Arginine and proline metabolism: 32, 20
- Purine and Pyrimidine Biosynthesis: 28, 32
- Methionine Metabolism: 28, 19
- Glycolysis / Gluconeogenesis: 23, 24
- Tyrosine, Tryptophan, and Phenylalanine Metabolism: 22, 24
- Valine, leucine, and isoleucine metabolism: 20, 16
- Transport, Outer Membrane: 17, 0
- Histidine metabolism: 17, 14
- Amino acids and related molecules: 16, 10
- Threonine and Lysine Metabolism: 16, 20
- Cofactor and Prosthetic Group Metabolism: 16, 15
- Nucleotide Metabolism: 15, 15
- Alternate Carbon and Nitrogen source, Amines and Polyamines Metabolism: 14, 3
- Pentose phosphate pathway: 14, 12
- Murein Recycling: 13, 8
- Cysteine Metabolism: 13, 14
- Butanoate metabolism: 13, 8
- Citric Acid Cycle: 13, 17
- Oxidative Phosphorylation: 13, 17
- Starch and sucrose metabolism: 13, 13
- Folate Metabolism: 13, 13
- Pyruvate metabolism: 12, 16
- ATP-driven transport: 12, 15
- Purine metabolism: 11, 9
- Glycine and Serine Metabolism: 10, 15
- Xenobiotic tolerance: 10, 1
- Carbohydrates and related molecules: 9, 5
- Polyprenyl Metabolism: 8, 3
- Metabolite Repair: 8, 1
- Nucleotides and nucleic acids: 8, 3
- Alanine and Aspartate Metabolism: 7, 12
- Glycine, serine and threonine metabolism: 7, 8
- Secondary transporters: 7, 4
- Fatty acid activation: 7, 7
- Glutamate metabolism: 7, 13
- Fructose and mannose metabolism: 6, 6
- Nitrogen metabolism: 6, 3
- Valine, leucine and isoleucine degradation: 6, 4
- Iron uptake and metabolism: 6, 3
- Lipid Metabolism: 6, 3
- Transport, ABC system: 5, 9
- Lysine metabolism: 5, 4
- Transport of unknown mechanism: 5, 0
- Aromatic Compound degradation: 5, 2
- Folate biosynthesis: 5, 3
- Carbohydrate Metabolism: 5, 2
- Murein Biosynthesis: 5, 4
- Thiamine metabolism: 4, 2
- Redox Metabolism: 4, 5
- Methylglyoxal Metabolism: 4, 11
- Transport, solvent extrusion: 4, 2
- Pyrimidine metabolism: 4, 3
- Glyoxylate and dicarboxylate metabolism: 4, 4
- Glyoxylate Metabolism: 4, 3
- Sterol Biosynthesis: 4, 1
- Fatty acid synthesis: 4, 1
- Xylan Metabolism: 4, 2
- Vitamins and Cofactor Biosynthesis: 4, 1
- Anaplerotic Reactions: 4, 5
- Central Metabolism: 3, 3
- Alanine, aspartate and glutamate metabolism: 3, 2
- Pentose and glucuronate interconversions: 3, 2
- Amino acid metabolism: Valine, Leucine and Isoleucine biosynthesis: 3, 3
- Riboflavin metabolism: 3, 2
- Nucleotides: 3, 1
- Purine metabolism (De novo): 3, 4
- Tryptophan metabolism: 3, 5
- Nicotinate and nicotinamide metabolism: 3, 2
- NAD Metabolism: 3, 2
- Fatty Acid Degradation: 3, 8
- Phosphate and sulfur: 3, 0
- PEP-dependent transporter: 3, 2
- Galactose metabolism: 3, 2
- Cell Wall/Membrane/Envelope Metabolism: 3, 2
- Ubiquinone and other terpenoid-quinone biosynthesis: 2, 0
- Selenoamino acid metabolism: 2, 2
- Lysine biosynthesis: 2, 2
- Stickland Reaction: 2, 2
- Glycerolipid metabolism: 2, 7
- Lysine degradation: 2, 0
- Other Amino Acid Metabolism: 2, 3
- Membrane bioenergetics: 2, 1
- One carbon pool by folate: 2, 1
- Energy Production and Conversion: 2, 1
- Cholesterol metabolism: 2, 2
- Glucan Metabolism: 2, 2
- Lipids: 2, 1
- Mannan Metabolism: 2, 0
- Terpenoid backbone biosynthesis: 2, 1
- Inositol phosphate metabolism: 2, 1
- Propanoate metabolism: 2, 2
- Sulfur metabolism: 2, 0
- Channel-type facilitator: 2, 1
- Biomass and maintenance functions: 2, 1
- TCA cycle: 2, 3
- Gluconeogenesis: 2, 1
- Vitamin B6 metabolism: 2, 1
- Phosphonate and phosphate metabolism: 2, 1
- Inorganic polyphosphates metabolism: 2, 1
- Aminosugar metabolism: 2, 3
- 1 2 Propanediol Catabolism: 1, 0
- Pantothenate and CoA biosynthesis: 1, 0
- Urea cycle and metabolism of amino groups: 1, 1
- Aromatic Acid Breakdown: 1, 1
- Aminosugars metabolism: 1, 1
- Alternate Carbon, Butanediol Metabolism: 1, 1
- Pyruvate Met: 1, 1
- aminophosphonate metabolism: 1, 0
- Coenzymes and prosthetic groups: 1, 1
- Amino acid metabolism: Cysteine and Methionine metabolism: 1, 1
- IMP Biosynthesis: 1, 2
- Phenylalanine, tyrosine and tryptophan biosynthesis: 1, 2
- beta-Alanine metabolism: 1, 1
- Cofactor and Prosthetic Group Biosynthesis, Pantothenate and CoA Biosynthesis: 1, 1
- Cell Envelope Biosynthesis, Cellulose Metabolism: 1, 1
- Other function: 1, 1
- Carbon metabolism: 1, 0
- Alternate Carbon and Nitrogen source, Ectoine Metabolism: 1, 1
- Alternate Carbon, Ascorbate and Aldarate Metabolism: 1, 1
- Alternate Carbon and Nitrogen source, D Amino acids Metabolism: 1, 0
- Pyrimidine catabolism: 1, 2
- Methionine Salvage: 1, 0
- Glutathione metabolism: 1, 1
- Hydrogen production: 1, 0
- Phenylacetyl-CoA pathway: 1, 1
- Sulfite metabolism: 1, 0
- Citrate cycle (TCA cycle): 1, 1
- Fatty acid elongation: 1, 1
- L-alpha-aminoadipic acid (L-AAA) biosynthesis: 1, 0
- Laminarine Metabolism: 1, 2
- Alternate Carbon: 1, 1
- Other: 1, 0
- NO3 transport: 1, 0
- Nitrite metabolism: 1, 1
- ORN transport: 1, 1
- Glycolysis: 1, 0
- Phenylalanine metabolism: 1, 0
- Aromatic Compounds Degradation, Phenylacetyl CoA Catabolom: 1, 0
- Pyruvate metabolism/TCA Reactions: 1, 1
- Calvin cycle/Pentose phosphate pathway: 1, 1
- Translation: 1, 2
- Raffinose Metabolism: 1, 1
- Alternate Carbon source: 1, 1
- Oxidoreduction of electron transfer metabolites: 1, 1
- Thiamin Biosynthesis: 1, 1
- Peptidoglycan Metabolism: 1, 1

Biomass reaction Biomass reaction: 0.000223 10-Formyltetrahydrofolate + 0.513689 L-Alanine + 0.000223 S-Adenosyl-L-methionine + 0.295792 L-Arginine + 0.241055 L-Asparagine + 0.241055 L-Aspartate + 54.1248 ATP + 0.005205 Calcium + 0.005205 Chloride + 0.000576 Coenzyme A + 0.0001 Co2+ + 0.133508 CTP + 0.000709 Copper + 0.09158 L-Cysteine + 0.026166 DATP + 0.027017 DCTP + 0.027017 DGTP + 0.026166 DTTP + 0.000223 Flavin adenine dinucleotide oxidized + 0.006715 Fe2+ + 0.007808 Iron (Fe3+) + 0.26316 L-Glutamine + 0.26316 L-Glutamate + 0.612638 Glycine + 0.215096 GTP + 48.6015 H2O + 0.094738 L-Histidine + 0.290529 L-Isoleucine + 0.195193 Potassium + 0.450531 L-Leucine + 0.343161 L-Lysine + 0.153686 L-Methionine + 0.008675 Magnesium + 0.000223 5,10-Methylenetetrahydrofolate + 0.000691 Manganese + 0.0001 Menaquinol 8 + 0.001831 Nicotinamide adenine dinucleotide + 0.000447 Nicotinamide adenine dinucleotide phosphate + 0.185265 L-Phenylalanine + 0.221055 L-Proline + 0.000223 Pyridoxal 5'-phosphate + 0.000223 Riboflavin C17H20N4O6 + 0.215792 L-Serine + 0.004338 Sulfate + 0.000223 5,6,7,8-Tetrahydrofolate + 0.000223 Thiamine diphosphate + 0.253687 L-Threonine + 0.056843 L-Tryptophan + 0.137896 L-Tyrosine + 0.1 Undecaprenyl-diphospho-N-acetylmuramoyl-(N-acetylglucosamine)-L-ala-D-glu-meso-2,6-diaminopimeloyl-D-ala-D-ala + 0.144104 UTP + 0.423162 L-Valine + 0.000341 Zinc => 53.95 ADP + 53.95 H+ + 53.9457 Phosphate + 0.773903 Diphosphate